SRR9220358.asm1 (Gibbons-Lab/2021_microbiome_course_data): Propanoate metabolism
Organism: an organism or community that the file does not name
5 reactions and 4 genes.
The model file names no subsystems; reactions are grouped by the subsystem or pathway that their identifiers have in BiGG, VMH, KEGG or MetaCyc, so a group may be only a fragment of its pathway.

reaction | equation | compartment | EC | gene rule | PMID
Acetyl-CoA synthase (propionate) | ATP + CoA + Propionate (n-C3:0) -> AMP + Propanoyl-CoA + Diphosphate | cytosol | 6.2.1.17 | k141_62_79 or k141_69_153 or k141_70_65 | -
PACPT_1 | CoA + Propionyladenylate <-> AMP + Propanoyl-CoA | cytosol | - | k141_70_65 | -
Propionyl-CoA carboxylase | ATP + Bicarbonate + Propanoyl-CoA -> ADP + H+ + (S)-Methylmalonyl-CoA + Phosphate | cytosol | 6.4.1.3 | k141_53_81 | -
APAT_1 | ATP + Propionate (n-C3:0) <-> Propionyladenylate + Diphosphate | cytosol | - | k141_70_65 | -
(S)-Methylmalonate semialdehyde:NAD+ oxidoreductase (CoA-propanoylating) | CoA + (S)-Methylmalonate semialdehyde + NAD+ -> CO2 + NADH + Propanoyl-CoA | cytosol | 1.2.1.27 | - | -

Genes: k141_62_79, k141_69_153, k141_70_65, k141_53_81